Cofactor and Prosthetic Group Biosynthesis in Escherichia coli str. K-12 substr. MG1655 (part 1 of 2)
Subsystem of iJO1366 (lolmomarchal/BMI_206_project), a genome-scale metabolic model of Escherichia coli str. K-12 substr. MG1655. It holds 219 reactions and 179 genes.

1. 4-amino-4-deoxychorismate synthase, EC 2.6.1.85
   chorismate(2-) + L-glutamine → 4-amino-4-deoxychorismate(1-) + L-glutamate(1-)  (cytoplasm)
   Genes: pabA [b3360] and pabB [b1812]

2. 4-aminobenzoate synthase, EC 4.1.3.38
   4-amino-4-deoxychorismate(1-) → 4-aminobenzoate + hydron + pyruvate  (cytoplasm)
   Genes: pabC [b1096]

3. dihydropteroate synthase, EC 2.5.1.15
   4-aminobenzoate + (2-amino-4-hydroxy-7,8-dihydropteridin-6-yl)methyl diphosphate(3-) → 7,8-dihydropteroate + diphosphate(3-)  (cytoplasm)
   Genes: folP [b3177]

4. dihydrofolate synthase, EC 6.3.2.12
   ATP(4-) + 7,8-dihydropteroate + L-glutamate(1-) → ADP(3-) + dihydrofolate(2-) + hydron + phosphate  (cytoplasm)
   Genes: folC [b2315]

5. ThDP adenylyl transferase, EC 2.7.7
   ADP(3-) + hydron + thiamine(1+) diphosphate(3-) → adenosine thiamine triphosphate(2-) + phosphate  (cytoplasm)

6. dihydrofolate reductase, EC 1.5.1.3
   dihydrofolate(2-) + hydron + NADPH(4-) ⇌ NADP(3-) + (6S)-5,6,7,8-tetrahydrofolate(2-)  (cytoplasm)
   Genes: folM [b1606] or folA [b0048]

7. glutathione oxidoreductase, EC 1.8.1.7
   glutathione disulfide(2-) + hydron + NADPH(4-) ⇌ 2 glutathionate(1-) + NADP(3-)  (cytoplasm)
   Genes: gor [b3500]

8. formaldehyde glutathione ligase (spontaneous), EC 4.4.1.22
   formaldehyde + glutathionate(1-) ⇌ S-(hydroxymethyl)glutathione(1-)  (cytoplasm)
   Genes: none (spontaneous)

9. formaldehyde dehydrogenase, EC 1.1.1, 1.1.1.284
   S-(hydroxymethyl)glutathione(1-) + NAD(1-) ⇌ S-formylglutathionate(1-) + hydron + NADH(2-)  (cytoplasm)
   Genes: frmA [b0356]

10. S-Formylglutathione hydralase, EC 3.1.2.12
   S-formylglutathionate(1-) + H2O → formate + glutathionate(1-) + hydron  (cytoplasm)
   Genes: yeiG [b2154] or frmB [b0355]

11. Adenosyl cobinamide phosphate guanyltransferase, EC 2.7.7.62
   adenosylcobinamide phosphate(1-) + GTP(4-) + hydron → adenosylcobinamide guanosyl diphosphate(1-) + diphosphate(3-)  (cytoplasm)
   Genes: cobU [b1993]

12. Adenosylcobalamin 5'-phosphate synthase, EC 2.7.8.26
   adenosylcobinamide guanosyl diphosphate(1-) + alpha-ribazole → cobamamide + guanosine 5'-monophosphate(2-) + hydron  (cytoplasm)
   Genes: cobS [b1992]

13. cob(I)alamin adenosyltransferase, EC 2.5.1.17
   ATP(4-) + cob(I)alamin(1-) + hydron ⇌ cobamamide + triphosphate(4-)  (cytoplasm)
   Genes: btuR [b1270]

14. Cobinamide adenyltransferase, EC 2.5.1.17
   ATP(4-) + cobinamide + hydron ⇌ adenosylcobinamide + triphosphate(4-)  (cytoplasm)
   Genes: btuR [b1270]

15. Adenosyl cobinamide kinase, EC 2.7.1.156
   adenosylcobinamide + ATP(4-) → adenosylcobinamide phosphate(1-) + ADP(3-) + hydron  (cytoplasm)
   Genes: cobU [b1993]

16. 5-amino-6-(5-phosphoribosylamino)uracil reductase, EC 1.1.1.193
   5-amino-6-(5-phospho-D-ribosylamino)uracil(2-) + hydron + NADPH(4-) → 5-amino-6-(5-phosphoribitylamino)uracil(2-) + NADP(3-)  (cytoplasm)
   Genes: ribD [b0414]

17. pyrimidine phosphatase, EC 3.1.3.-, 3.1.3.104
   5-amino-6-(5-phosphoribitylamino)uracil(2-) + H2O → 5-amino-6-(D-ribitylamino)uracil + phosphate  (cytoplasm)

18. riboflavin synthase, EC 2.5.1.9
   5-amino-6-(D-ribitylamino)uracil + (2S)-2-hydroxy-3-oxobutyl phosphate(2-) → 6,7-dimethyl-8-(1-D-ribityl)lumazine + 2 H2O + phosphate  (cytoplasm)
   Genes: ribC [b1662]

19. riboflavin synthase, EC 2.5.1.9
   2 6,7-dimethyl-8-(1-D-ribityl)lumazine → 5-amino-6-(D-ribitylamino)uracil + riboflavin  (cytoplasm)
   Genes: ribE [b0415]

20. flavin reductase, EC 1.5.1.30
   hydron + NADPH(4-) + riboflavin → NADP(3-) + 1,5-dihydroriboflavin  (cytoplasm)
   Genes: fre [b3844] or (cysI [b2763] and cysJ [b2764])

21. NADP phosphatase, EC 3.1.3.-, 3.1.3.1, 3.1.3.2
   H2O + NADP(3-) → NAD(1-) + phosphate  (cytoplasm)

22. 4-amino-2-methyl-5-phosphomethylpyrimidine synthetase
   5-amino-1-(5-phospho-D-ribosyl)imidazole + H2O + NAD(1-) → 4-amino-2-methyl-5-phosphonatooxymethylpyrimidine(2-) + 2 formate + 3 hydron + NADH(2-)  (cytoplasm)
   Genes: thiC [b3994]

23. phosphomethylpyrimidine kinase, EC 2.7.4.7
   4-amino-2-methyl-5-phosphonatooxymethylpyrimidine(2-) + ATP(4-) → 4-amino-2-methyl-5-diphosphonatooxymethylpyrimidine(3-) + ADP(3-)  (cytoplasm)
   Genes: thiD [b2103]

24. 2-Methyl-4-amino-5-hydroxymethylpyrimidine diphosphatase
   4-amino-2-methyl-5-diphosphonatooxymethylpyrimidine(3-) + H2O → 4-amino-2-methyl-5-phosphonatooxymethylpyrimidine(2-) + hydron + phosphate  (cytoplasm)
   Genes: cof [b0446] or nudJ [b1134]

25. aspartate 1-decarboxylase, EC 4.1.1.11
   L-aspartate(1-) + hydron → beta-alanine + CO2  (cytoplasm)
   Genes: panD [b0131]

26. pantothenate synthase, EC 6.3.2.1
   beta-alanine + ATP(4-) + (R)-pantoate → adenosine 5'-monophosphate(2-) + hydron + (R)-pantothenate + diphosphate(3-)  (cytoplasm)
   Genes: panC [b0133]

27. bis-molybdopterin guanine dinucleotide synthase (single GDP)
   Bis-molybdenum cofactor + GTP(4-) + hydron → Bis-molybdopterin mono-guanine dinucleotide + diphosphate(3-)  (cytoplasm)
   Genes: mobA [b3857] or (mobA [b3857] and mobB [b3856])

28. bis-molybdopterin guanine dinucleotide synthase
   Bis-molybdopterin mono-guanine dinucleotide + GTP(4-) + hydron → Bis-molybdopterin guanine dinucleotide + diphosphate(3-)  (cytoplasm)
   Genes: mobA [b3857] or (mobA [b3857] and mobB [b3856])

29. (L-seryl)adenylate synthase
   ATP(4-) + hydron + L-serine ⇌ diphosphate(3-) + L-seryl-AMP  (cytoplasm)
   Genes: entF [b0586]

30. enterochelin synthase
   3 2,3-dihydroxybenzoyl 5'-adenylate(1-) + 3 L-seryl-AMP → 6 adenosine 5'-monophosphate(2-) + enterobactin + 9 hydron  (cytoplasm)
   Genes: entD [b0583]

31. Biotin sulfoxide reductase
   biotinate sulfoxide(1-) + hydron + NADH(2-) → biotinate + H2O + NAD(1-)  (cytoplasm)
   Genes: bisC [b3551]

32. 2,3-dihydro-2,3-dihydroxybenzoate dehydrogenase, EC 1.3.1.28
   2,3-dihydroxy-2,3-dihydrobenzoate + NAD(1-) ⇌ 2,3-dihydroxybenzoate + hydron + NADH(2-)  (cytoplasm)
   Genes: entA [b0596]

33. 2,3-dihydroxybenzoate adenylate synthase, EC 2.7.7.58
   2,3-dihydroxybenzoate + ATP(4-) + hydron → 2,3-dihydroxybenzoyl 5'-adenylate(1-) + diphosphate(3-)  (cytoplasm)
   Genes: entE [b0594]

34. Biotin sulfoxide reductase, EC 1.-.-.-
   biotinate sulfoxide(1-) + hydron + NADPH(4-) → biotinate + H2O + NADP(3-)  (cytoplasm)
   Genes: bisC [b3551]

35. tungsten bispterin guanine dinucleotide synthase (single GDP)
   Tungsten bispterin cofactor + GTP(4-) + hydron → Tungsten bispterin cofactor mono-guanine dinucleotide + diphosphate(3-)  (cytoplasm)
   Genes: mobA [b3857] or (mobA [b3857] and mobB [b3856])

36. tungsten bispterin guanine dinucleotide synthase
   Tungsten bispterin cofactor mono-guanine dinucleotide + GTP(4-) + hydron → Tungsten bispterin cofactor guanine dinucleotide + diphosphate(3-)  (cytoplasm)
   Genes: mobA [b3857] or (mobA [b3857] and mobB [b3856])

37. 7-cyano-7-deazaguanine reductase, EC 1.7.1.13
   3 hydron + 2 NADPH(4-) + 7-cyano-7-deazaguanine → 2 NADP(3-) + 7-ammoniomethyl-7-deazaguanine  (cytoplasm)
   Genes: queF [b2794]

38. 7-deaza-7-carboxyguanine synthase, EC 4.3.99.3
   5,6,7,8-tetrahydropterin-6-carboxylate + hydron → 7-carboxylato-7-deazaguanine + ammonium  (cytoplasm)

39. 7-cyano-7-carbaguanine synthase, EC 6.3.4.20
   ATP(4-) + 7-carboxylato-7-deazaguanine + ammonium → ADP(3-) + hydron + H2O + phosphate + 7-cyano-7-deazaguanine  (cytoplasm)
   Genes: queC [b0444]

40. coproporphyrinogen oxidase (O2 required), EC 1.3.3.3
   coproporphyrinogen III(4-) + 2 hydron + dioxygen → 2 CO2 + 2 H2O + protoporphyrinogen(2-)  (cytoplasm)
   Genes: hemF [b2436]

41. protoporphyrinogen oxidase (aerobic), EC 1.3.3.4
   1.5 dioxygen + protoporphyrinogen(2-) → 3 H2O + protoporphyrinate  (cytoplasm)
   Genes: hemG [b3850]

42. Ferrochelatase, EC 4.99.1.1
   iron(2+) + protoporphyrinate → 2 hydron + ferroheme b(2-)  (cytoplasm)
   Genes: hemH [b0475]

43. Dihydromonapterin reductase
   7,8-dihydromonapterin + hydron + NADPH(4-) → NADP(3-) + tetrahydromonapterin  (cytoplasm)
   Genes: folM [b1606]

44. 1,4-dihydroxy-2-naphthoate octaprenyltransferase, EC 2.5.1.74
   1,4-dihydroxy-2-naphthoate + hydron + all-trans-octaprenyl diphosphate(3-) → 2-demethylmenaquinol-8 + CO2 + diphosphate(3-)  (cytoplasm)
   Genes: menA [b3930]

45. S-adenosylmethione:2-demthylmenaquinole methyltransferase (menaquinone 8), EC 2.1.1.163
   2-demethylmenaquinol-8 + (S)-S-adenosyl-L-methionine → S-adenosyl-L-homocysteine zwitterion + hydron + menaquinol-8  (cytoplasm)
   Genes: ubiE [b3833]

46. 1,4-dihydroxy-2-napthoyl-CoA synthase
   hydron + 4-(2-carboxyphenyl)-4-oxobutanoyl-CoA(5-) → 1,4-dihydroxy-2-naphthoyl-CoA(4-) + H2O  (cytoplasm)
   Genes: menB [b2262]

47. 1,4-dihydroxy-2-napthoyl-CoA thioesterase
   1,4-dihydroxy-2-naphthoyl-CoA(4-) + H2O → coenzyme A(4-) + 1,4-dihydroxy-2-naphthoate + hydron  (cytoplasm)
   Genes: ybgC [b0736]

48. acyl-carrier protein synthase, EC 2.7.8.7
   Apoprotein + coenzyme A(4-) → Acyl carrier protein + hydron + adenosine 3',5'-bismonophosphate(4-)  (cytoplasm)
   Genes: acpT [b3475] or acpS [b2563]

49. diaminohydroxyphosphoribosylaminopryrimidine deaminase (25drapp), EC 3.5.4.26
   2,5-diamino-6-(1-D-ribosylamino)pyrimidin-4(3H)-one 5'-phosphate(2-) + hydron + H2O → 5-amino-6-(5-phospho-D-ribosylamino)uracil(2-) + ammonium  (cytoplasm)
   Genes: ribD [b0414]

50. 1-hydroxy-2-methyl-2-(E)-butenyl 4-diphosphate reductase (dmpp), EC 1.17.1.2
   hydron + (2E)-4-hydroxy-3-methylbut-2-enyl diphosphate(3-) + NADH(2-) → prenyl diphosphate(3-) + H2O + NAD(1-)  (cytoplasm)
   Genes: ispH [b0029]

51. dimethylallyltranstransferase, EC 2.5.1.1
   prenyl diphosphate(3-) + isopentenyl diphosphate(3-) → geranyl diphosphate(3-) + diphosphate(3-)  (cytoplasm)
   Genes: ispA [b0421]

52. geranyltranstransferase, EC 2.5.1.10
   geranyl diphosphate(3-) + isopentenyl diphosphate(3-) → 2-trans,6-trans-farnesyl diphosphate(3-) + diphosphate(3-)  (cytoplasm)
   Genes: ispA [b0421]

53. Heme O synthase
   2-trans,6-trans-farnesyl diphosphate(3-) + H2O + ferroheme b(2-) → ferroheme o(2-) + diphosphate(3-)  (cytoplasm)
   Genes: cyoE [b0428]

54. Octaprenyl pyrophosphate synthase, EC 2.5.1.90
   2-trans,6-trans-farnesyl diphosphate(3-) + 5 isopentenyl diphosphate(3-) → all-trans-octaprenyl diphosphate(3-) + 5 diphosphate(3-)  (cytoplasm)
   Genes: ispB [b3187]

55. Hydroxybenzoate octaprenyltransferase, EC 2.5.1.39
   4-hydroxybenzoate + all-trans-octaprenyl diphosphate(3-) → 4-hydroxy-3-octaprenylbenzoate + diphosphate(3-)  (cytoplasm)
   Genes: ubiA [b4040]

56. Octaprenyl-hydroxybenzoate decarboxylase, EC 4.1.1.98
   4-hydroxy-3-octaprenylbenzoate + hydron → 2-octaprenylphenol + CO2  (cytoplasm)
   Genes: ubiD [b3843] and ubiX [b2311]

57. 2-Octaprenylphenol hydroxylase
   2-octaprenylphenol + 0.5 dioxygen → 3-(all-trans-octaprenyl)benzene-1,2-diol  (cytoplasm)
   Genes: ubiB [b3835]

58. 2-octaprenyl-6-hydroxyphenol methylase, EC 2.1.1.222
   3-(all-trans-octaprenyl)benzene-1,2-diol + (S)-S-adenosyl-L-methionine → 2-methoxy-6-(all-trans-octaprenyl)phenol + S-adenosyl-L-homocysteine zwitterion + hydron  (cytoplasm)
   Genes: ubiG [b2232]

59. 2-octaprenyl-6-methoxyphenol hydroxylase
   2-methoxy-6-(all-trans-octaprenyl)phenol + 0.5 dioxygen → 6-methoxy-2-octaprenylhydroquinone  (cytoplasm)
   Genes: ubiH [b2907]

60. 2-Octaprenyl-6-methoxy-benzoquinol methylase, EC 2.1.1.201
   6-methoxy-2-octaprenylhydroquinone + (S)-S-adenosyl-L-methionine → 5-methoxy-2-methyl-3-octaprenylhydroquinone + S-adenosyl-L-homocysteine zwitterion + hydron  (cytoplasm)
   Genes: ubiE [b3833]

61. 2-Octaprenyl-3-methyl-6-methoxy-1,4-benzoquinol hydroxylase
   5-methoxy-2-methyl-3-octaprenylhydroquinone + 0.5 dioxygen → 3-demethylubiquinol-8  (cytoplasm)
   Genes: ubiF [b0662]

62. 3-Dimethylubiquinonol 3-methyltransferase, EC 2.1.1.64
   3-demethylubiquinol-8 + (S)-S-adenosyl-L-methionine → S-adenosyl-L-homocysteine zwitterion + hydron + ubiquinol-8  (cytoplasm)
   Genes: ubiG [b2232]

63. 2-dehydropantoate 2-reductase, EC 1.1.1.169
   2-dehydropantoate + hydron + NADPH(4-) → NADP(3-) + (R)-pantoate  (cytoplasm)
   Genes: panE [b0425] or ilvC [b3774]

64. 1-deoxy-D-xylulose reductoisomerase, EC 1.1.1.267
   1-deoxy-D-xylulose 5-phosphate(2-) + hydron + NADPH(4-) → 2-C-methyl-D-erythritol 4-phosphate(2-) + NADP(3-)  (cytoplasm)
   Genes: dxr [b0173]

65. 2-C-methyl-D-erythritol 4-phosphate cytidylyltransferase, EC 2.7.7.60
   2-C-methyl-D-erythritol 4-phosphate(2-) + CTP(4-) + hydron → 4-CDP-2-C-methyl-D-erythritol(2-) + diphosphate(3-)  (cytoplasm)
   Genes: ispD [b2747]

66. 4-(cytidine 5'-diphospho)-2-C-methyl-D-erythritol kinase, EC 2.7.1.148
   4-CDP-2-C-methyl-D-erythritol(2-) + ATP(4-) → 4-CDP-2-C-methyl-D-erythritol 2-phosphate(4-) + ADP(3-) + hydron  (cytoplasm)
   Genes: ispE [b1208]

67. 2-C-methyl-D-erythritol 2,4-cyclodiphosphate synthase, EC 4.6.1.12
   4-CDP-2-C-methyl-D-erythritol 2-phosphate(4-) → 2-C-methyl-D-erythritol 2,4-cyclic diphosphate(2-) + cytidine 5'-monophosphate(2-)  (cytoplasm)
   Genes: ispF [b2746]

68. 2C-methyl-D-erythritol 2,4 cyclodiphosphate dehydratase
   2-C-methyl-D-erythritol 2,4-cyclic diphosphate(2-) + 2 Flavodoxin reduced + hydron → 2 Flavodoxin semi oxidized + (2E)-4-hydroxy-3-methylbut-2-enyl diphosphate(3-) + H2O  (cytoplasm)
   Genes: (fldB [b2895] and ispG [b2515]) or (fldA [b0684] and ispG [b2515])

69. 1-hydroxy-2-methyl-2-(E)-butenyl 4-diphosphate reductase (ipdp), EC 1.17.1.2
   hydron + (2E)-4-hydroxy-3-methylbut-2-enyl diphosphate(3-) + NADH(2-) → H2O + isopentenyl diphosphate(3-) + NAD(1-)  (cytoplasm)
   Genes: ispH [b0029]

70. isopentenyl-diphosphate D-isomerase, EC 5.3.3.2
   isopentenyl diphosphate(3-) ⇌ prenyl diphosphate(3-)  (cytoplasm)
   Genes: idi [b2889]

71. Undecaprenyl diphosphate synthase, EC 2.5.1, 2.5.1.31, 2.5.1.
   2-trans,6-trans-farnesyl diphosphate(3-) + 8 isopentenyl diphosphate(3-) → 8 diphosphate(3-) + ditrans,polycis-undecaprenyl diphosphate(3-)  (cytoplasm)
   Genes: ispU [b0174]

72. Erythrose 4-phosphate dehydrogenase, EC 1.2.1.72
   D-erythrose 4-phosphate(2-) + H2O + NAD(1-) ⇌ 4-O-phosphonato-D-erythronate(3-) + 2 hydron + NADH(2-)  (cytoplasm)
   Genes: epd [b2927] or gapA [b1779]

73. Erythronate 4-phosphate (4per) dehydrogenase, EC 1.1.1.290
   4-O-phosphonato-D-erythronate(3-) + NAD(1-) ⇌ hydron + NADH(2-) + (R)-3-hydroxy-2-oxo-4-(phosphonatoooxy)butanoate  (cytoplasm)
   Genes: pdxB [b2320]

74. 1-deoxy-D-xylulose 5-phosphate synthase, EC 2.2.1.7
   glyceraldehyde 3-phosphate(2-) + hydron + pyruvate → CO2 + 1-deoxy-D-xylulose 5-phosphate(2-)  (cytoplasm)
   Genes: dxs [b0420]

75. Pyridoxine 5'-phosphate synthase
   1-deoxy-D-xylulose 5-phosphate(2-) + NAD(1-) + 4-(phosphonatooxy)-L-threonine(2-) → CO2 + hydron + 2 H2O + NADH(2-) + pyridoxine 5'-phosphate(2-) + phosphate  (cytoplasm)
   Genes: pdxA [b0052] and pdxJ [b2564]

76. Enoylglutaryl-[ACP] methyl ester reductase, EC 1.3.1.10
   Enoylglutaryl-[acyl-carrier protein] methyl ester + hydron + NADPH(4-) → Glutaryl-[acyl-carrier protein] methyl ester + NADP(3-)  (cytoplasm)
   Genes: fabI [b1288]

77. 3-Oxo-pimeloyl-[ACP] methyl ester synthase, EC 2.3.1.41
   Glutaryl-[acyl-carrier protein] methyl ester + hydron + Malonyl-[acyl-carrier protein] → Acyl carrier protein + CO2 + 3-Oxo-pimeloyl-[acyl-carrier protein] methyl ester  (cytoplasm)
   Genes: fabB [b2323]

78. 3-Oxo-pimeloyl-[ACP] methyl ester reductase, EC 1.1.1.100
   hydron + NADPH(4-) + 3-Oxo-pimeloyl-[acyl-carrier protein] methyl ester → 3-Hydroxypimeloyl-[acyl-carrier protein] methyl ester + NADP(3-)  (cytoplasm)
   Genes: fabG [b1093]

79. 3-Oxo-pimeloyl-[ACP] methyl ester dehydratase, EC 4.2.1.59
   3-Hydroxypimeloyl-[acyl-carrier protein] methyl ester → Enoylpimeloyl-[acyl-carrier protein] methyl ester + H2O  (cytoplasm)
   Genes: fabZ [b0180]

80. Enoylpimeloyl-[ACP] methyl ester reductase, EC 1.3.1.10
   Enoylpimeloyl-[acyl-carrier protein] methyl ester + hydron + NADPH(4-) → NADP(3-) + Pimeloyl-[acyl-carrier protein] methyl ester  (cytoplasm)
   Genes: fabI [b1288]

81. Pimeloyl-[ACP] methyl ester esterase
   H2O + Pimeloyl-[acyl-carrier protein] methyl ester → methanol + Pimeloyl-[acyl-carrier protein]  (cytoplasm)
   Genes: bioH [b3412]

82. 8-amino-7-oxononanoate synthase, EC 2.3.1.47
   L-alanine + Pimeloyl-[acyl-carrier protein] → (8S)-8-amino-7-oxononanoic acid zwitterion + Acyl carrier protein + CO2  (cytoplasm)
   Genes: bioF [b0776]

83. adenosylmethionine-8-amino-7-oxononanoate transaminase, EC 2.6.1.62
   (8S)-8-amino-7-oxononanoic acid zwitterion + (S)-S-adenosyl-L-methionine ⇌ S-adenosyl-4-methylthio-2-oxobutanoate + (7R,8S)-7,8-diammoniononanoate  (cytoplasm)
   Genes: bioA [b0774]

84. dethiobiotin synthase, EC 6.3.3.3
   ATP(4-) + CO2 + (7R,8S)-7,8-diammoniononanoate → ADP(3-) + (4R,5S)-dethiobiotin(1-) + 3 hydron + phosphate  (cytoplasm)
   Genes: bioD [b0778]

85. Biotin synthase, EC 2.8.1.6
   di-mu-sulfido-diiron(2+) + (S)-S-adenosyl-L-methionine + (4R,5S)-dethiobiotin(1-) → [2Fe-1S] desulfurated iron-sulfur cluster + biotinate + 5'-deoxyadenosine + hydron + L-methionine  (cytoplasm)
   Genes: bioB [b0775]

86. ISC [2Fe-2S] regeneration
   [2Fe-1S] desulfurated iron-sulfur cluster + IscS with bound sulfur + IscU scaffold protein → 4 hydron + IscS sulfur acceptor protein + IscU with bound [2Fe-2S] cluster  (cytoplasm)
   Genes: iscS [b2530] and iscU [b2529]

87. ISC Cysteine desulfuration
   L-cysteine zwitterion + IscS sulfur acceptor protein → L-alanine + IscS with bound sulfur  (cytoplasm)
   Genes: iscS [b2530]

88. ISC [2Fe-2S] Synthesis
   FADH2(2-) + 2 iron(2+) + 2 IscS with bound sulfur + IscU scaffold protein → FAD + 6 hydron + 2 IscS sulfur acceptor protein + IscU with bound [2Fe-2S] cluster  (cytoplasm)
   Genes: cyaY [b3807] and iscS [b2530] and iscU [b2529]

89. ISC [2Fe-2S] Synthesis II
   FADH2(2-) + 2 iron(2+) + 2 IscS with bound sulfur + IscU with bound [2Fe-2S] cluster → FAD + 6 hydron + 2 IscS sulfur acceptor protein + IscU with two bound [2Fe-2S] clusters  (cytoplasm)
   Genes: cyaY [b3807] and iscS [b2530] and iscU [b2529]

90. ISC [4Fe-4S] Reduction
   FADH2(2-) + 2 hydron + IscU with two bound [2Fe-2S] clusters → FAD + IscU with bound [4Fe-4S] cluster  (cytoplasm)
   Genes: iscU [b2529]

91. ISC [4Fe-4S] Transfer
   4 hydron + IscU with bound [4Fe-4S] cluster → tetra-mu3-sulfido-tetrairon(2+) + IscU scaffold protein  (cytoplasm)
   Genes: iscA [b2528] and iscU [b2529]

92. iron-sulfur cluster damage (peroxide, spontaneous)
   2 tetra-mu3-sulfido-tetrairon(2+) + 2 hydron + hydrogen peroxide → 2 [3Fe-4S] damaged iron-sulfur cluster + 2 iron(3+) + 2 H2O  (cytoplasm)
   Genes: none (spontaneous)

93. iron-sulfur cluster repair
   [3Fe-4S] damaged iron-sulfur cluster + iron(2+) → tetra-mu3-sulfido-tetrairon(2+)  (cytoplasm)
   Genes: ytfE [b4209]

94. iron-sulfur cluster damage (nitrous oxide, spontaneous)
   2 tetra-mu3-sulfido-tetrairon(2+) + 2 hydron + 2 nitric oxide → 2 [3Fe-4S] damaged iron-sulfur cluster + 2 iron(3+) + H2O + dinitrogen oxide  (cytoplasm)
   Genes: none (spontaneous)

95. Fe(III) reduction
   FADH2(2-) + 2 iron(3+) → FAD + 2 iron(2+) + 2 hydron  (cytoplasm)
   Genes: fre [b3844]

96. SUF [2Fe-2S] Synthesis
   ATP(4-) + FADH2(2-) + 2 iron(2+) + H2O + SufBCD scaffold complex + 2 SufSE with bound sulfur → ADP(3-) + FAD + 7 hydron + phosphate + SufBCD with bound [2Fe-2S] cluster + 2 SufSE sulfur acceptor complex  (cytoplasm)
   Genes: cyaY [b3807] and sufB [b1683] and sufC [b1682] and sufD [b1681] and sufE [b1679] and sufS [b1680]

97. SUF [2Fe-2S] Synthesis II
   ATP(4-) + FADH2(2-) + 2 iron(2+) + H2O + SufBCD with bound [2Fe-2S] cluster + 2 SufSE with bound sulfur → ADP(3-) + FAD + 7 hydron + phosphate + SufBCD with two bound [2Fe-2S] clusters + 2 SufSE sulfur acceptor complex  (cytoplasm)
   Genes: cyaY [b3807] and sufB [b1683] and sufC [b1682] and sufD [b1681] and sufE [b1679] and sufS [b1680]

98. SUF [4Fe-4S] Reduction
   FADH2(2-) + 2 hydron + SufBCD with two bound [2Fe-2S] clusters → FAD + SufBCD with bound [4Fe-4S] cluster  (cytoplasm)
   Genes: sufB [b1683] and sufC [b1682] and sufD [b1681]

99. SUF [4Fe-4S] Transfer
   4 hydron + SufBCD with bound [4Fe-4S] cluster → tetra-mu3-sulfido-tetrairon(2+) + SufBCD scaffold complex  (cytoplasm)
   Genes: sufA [b1684] and sufB [b1683] and sufC [b1682] and sufD [b1681]

100. Lipoate synthase
   tetra-mu3-sulfido-tetrairon(2+) + 2 (S)-S-adenosyl-L-methionine + hydron + NAD(1-) + Octanoate (protein bound) → di-mu-sulfido-diiron(2+) + 2 5'-deoxyadenosine + 2 iron(2+) + Lipoate (protein bound) + 2 L-methionine + NADH(2-)  (cytoplasm)
   Genes: lipA [b0628]

101. 5'-deoxyadenosine nuclosidase
   5'-deoxyadenosine + H2O → 5-deoxy-D-ribose + adenine  (cytoplasm)
   Genes: mtn [b0159]

102. sirohydrochlorin ferrochelatase
   iron(2+) + Sirohydrochlorin → 3 hydron + siroheme(8-)  (cytoplasm)
   Genes: cysG [b3368]

103. FAD reductase
   FAD + hydron + NADH(2-) → FADH2(2-) + NAD(1-)  (cytoplasm)
   Genes: fre [b3844]

104. NAD diphosphatase, EC 3.6.1.22
   H2O + NAD(1-) → adenosine 5'-monophosphate(2-) + 2 hydron + NMN(-)  (cytoplasm)
   Genes: nudC [b3996] or ligA [b2411]

105. FAD reductase
   FAD + hydron + NADPH(4-) → FADH2(2-) + NADP(3-)  (cytoplasm)
   Genes: cysI [b2763] and cysJ [b2764]

106. flavin reductase (NAD), EC 1.5.1.30
   hydron + NADH(2-) + riboflavin → NAD(1-) + 1,5-dihydroriboflavin  (cytoplasm)
   Genes: fre [b3844]